AGORA2 Helicobacter pylori F16: Glycolysis/gluconeogenesis
Organism: Helicobacter pylori F16
21 reactions and 20 genes.
Reactions are grouped by the subsystem they have in other AGORA2 strains.

1. Acetyl Coenzyme A Synthetase (ACS), EC 6.2.1.1
   Acetate + ATP + CoA => Acetyl-CoA + AMP + Diphosphate  (cytoplasm)
   Genes: WP_001175388.1 or HPF16_RS02095

2. pyruvate dehydrogenase (dihydrolipoamide) reversible (PDHbr), EC 2.3.1.12
   S-Acetyldihydrolipoamide + CoA <=> Acetyl-CoA + dihydrolipoamide  (cytoplasm)

3. pyruvate dehydrogenase (dihydrolipoamide dehydrogenase) (PDHc), EC 1.8.1.4
   dihydrolipoamide + NAD+ => H+ + lipoamide + NADH  (cytoplasm)

4. pyruvate dehydrogenase (lipoamide) (PDHa), EC 1.2.4.1
   H+ + lipoamide + Pyruvate => S-Acetyldihydrolipoamide + CO2  (cytoplasm)

5. alcohol dehydrogenase (ethanol) (ALCD2x), EC 1.1.1.1, 1.1.1.71
   Ethanol + NAD+ <=> Acetaldehyde + H+ + NADH  (cytoplasm)
   Genes: HPF16_RS05335 or HPF16_RS05335

6. Enolase (ENO), EC 4.2.1.11
   D-Glycerate 2-phosphate <=> H2O + Phosphoenolpyruvate  (cytoplasm)
   Genes: 866344.4.178_3.peg

7. Fructose-Bisphosphate Aldolase (FBA), EC 4.1.2.13
   D-Fructose 1,6-bisphosphate <=> Dihydroxyacetone phosphate + Glyceraldehyde 3-phosphate  (cytoplasm)
   Genes: 866344.4.199_5.peg

8. Triose-Phosphate Isomerase (TPI), EC 5.3.1.1
   Dihydroxyacetone phosphate <=> Glyceraldehyde 3-phosphate  (cytoplasm)
   Genes: 866344.4.217_45.peg

9. Glyceraldehyde-3-Phosphate Dehydrogenase (GAPD), EC 1.2.1.12, 1.2.1.59
   Glyceraldehyde 3-phosphate + NAD+ + phosphate <=> 3-Phospho-D-glyceroyl phosphate + H+ + NADH  (cytoplasm)
   Genes: 866344.4.57_11.peg or 866344.4.960_11.peg

10. Diphosphoglyceromutase (DPGM), EC 5.4.2.4
   3-Phospho-D-glyceroyl phosphate <=> 2,3-bisphosphonato-D-glycerate(5-) + H+  (cytoplasm)
   Genes: HPF16_RS06220

11. Phosphoglycerate Kinase (PGK), EC 2.7.2.3
   3-Phospho-D-glycerate + ATP <=> 3-Phospho-D-glyceroyl phosphate + ADP  (cytoplasm)
   Genes: 866344.4.58_30.peg

12. Fructose-Bisphosphatase (FBP), EC 3.1.3.11
   D-Fructose 1,6-bisphosphate + H2O => D-Fructose 6-phosphate + phosphate  (cytoplasm)
   Genes: 866344.4.1545_8.peg

13. beta-D-Glucose 6-phosphate ketol-isomerase (G6PI3), EC 5.3.1.9
   beta-D-glucose 6-phosphate <=> D-Fructose 6-phosphate  (cytoplasm)
   Genes: HPF16_RS05640 or WP_000957597.1

14. Glucose-6-Phosphate Isomerase (PGI), EC 5.3.1.9
   D-Glucose 6-phosphate <=> D-Fructose 6-phosphate  (cytoplasm)
   Genes: 866344.4.1180_27.peg

15. Hexokinase (D-Glucose:ATP) (HEX1), EC 2.7.1.1, 2.7.1.2
   ATP + D-glucose => ADP + D-Glucose 6-phosphate + H+  (cytoplasm)
   Genes: WP_001126873.1 or HPF16_RS05330

16. alpha-D-Glucose 6-phosphate ketol-isomerase (G6PI), EC 5.3.1.9
   D-Glucose 6-phosphate <=> beta-D-glucose 6-phosphate  (cytoplasm)
   Genes: WP_000957597.1 or HPF16_RS05640

17. Phosphoglucomutase (PGMT), EC 5.4.2.2, 5.4.2.5, 5.4.2.8
   D-Glucose 1-phosphate <=> D-Glucose 6-phosphate  (cytoplasm)
   Genes: HPF16_RS06220

18. ATPD-glucose 6-phosphotransferase (HEXb), EC 2.7.1.1
   ATP + beta D-glucose => ADP + beta-D-glucose 6-phosphate + H+  (cytoplasm)
   Genes: WP_001126873.1 or HPF16_RS05330

19. Phosphofructokinase (PFK_2), EC 2.7.1.11
   ATP + D-Tagatose 6-phosphate => ADP + H+ + D-Tagatose 1,6-biphosphate  (cytoplasm)
   Genes: WP_041200687.1

20. Phosphoglycerate Mutase (PGM), EC 5.4.2.1, 5.4.2.11, 5.4.2.12
   D-Glycerate 2-phosphate <=> 3-Phospho-D-glycerate  (cytoplasm)
   Genes: 866344.4.1019_34.peg

21. phosphoenolpyruvate synthase (PPS), EC 2.7.9.2
   ATP + H2O + Pyruvate => AMP + 2 H+ + Phosphoenolpyruvate + phosphate  (cytoplasm)
   Genes: WP_001269094.1 or HPF16_RS00695